One subsystem of AGORA2 Salmonella enterica subsp enterica serovar Agona str 10 A 05, a genome-scale metabolic model of Salmonella enterica subsp enterica serovar Agona str 10 A 05, version 2.01: 6 reactions and 14 genes.

1. GTP:alpha-D-glucose-1-phosphate guanylyltransferase
   D-Glucose 1-phosphate + GTP + H+ → GDP-glucose + Diphosphate  (cytosol)
   Genes: WP_000011576.1 or SA10_RS19770

2. CDP-3,6-dideoxy-D-glucose 2-epimerase
   CDP-3,6-dideoxy-D-glucose ⇌ CDP-3,6-dideoxy-D-mannose  (cytosol)
   Genes: SA10_RS24080

3. ADP:glucose-1-phosphate adenylyltransferase
   ADP + D-Glucose 1-phosphate + H+ ⇌ ADP alpha-D-glucoside(2-) + phosphate  (cytosol)
   Genes: WP_001092269.1

4. Glucose-1-Phosphate Thymidylyltransferase, EC 2.7.7.24
   dTTP + D-Glucose 1-phosphate + H+ → dTDP-glucose(2-) + Diphosphate  (cytosol)
   Genes: SA10_RS21840 or WP_000676080.1 or WP_000857531.1 or SA10_RS24065

5. DTDPglucose 4, 6-Dehydratase, EC 4.2.1.46
   dTDP-glucose(2-) → dTDP-4-dehydro-6-deoxy-alpha-D-glucose(2-) + H2O  (cytosol)
   Genes: SA10_RS24070 or WP_000697849.1 or WP_000822143.1 or SA10_RS21830

6. ATP:D-ribose-5-phosphate 1-phosphotransferase
   ATP + alpha-D-Ribose 5-phosphate ⇌ ADP + H+ + D-Ribose 1,5-bisphosphate  (cytosol)
   Genes: WP_000068097.1 or SA10_RS17150

Genes: WP_000011576.1, SA10_RS19770, SA10_RS24080, WP_001092269.1, SA10_RS21840, WP_000676080.1, WP_000857531.1, SA10_RS24065, WP_000068097.1, SA10_RS17150, SA10_RS24070, WP_000697849.1, WP_000822143.1, SA10_RS21830

Subsystem: Nucleotide sugar metabolism